Biosynthesis of various plant secondary metabolites - Planctomyces sp. SH-PL14
KEGG pathway pls00999
Organism: Planctomyces sp. SH-PL14 (Prokaryotes > Bacteria > Planctomycetota > Planctomyces)
Derived from the reference map by orthology, which does not show that the pathway is active here.
Class: Metabolism > Biosynthesis of other secondary metabolites

## Reactions
  L-Methionine => S-Adenosyl-L-methionine. Orthophosphate + Diphosphate + S-Adenosyl-L-methionine <=> ATP + L-Methionine + H2O (R00177, EC 2.5.1.6). Catalysed by S-adenosylmethionine synthetase: metK (VT03_04385).
  3-Dehydroshikimate => 3,5-Dehydroshikimate. 3-Dehydroshikimate + NADP+ <=> 3,5-Dehydroshikimate + NADPH + H+ (R12885, EC 1.1.1.25). Catalysed by 3-dehydroquinate dehydratase / shikimate dehydrogenase: aroE_2 (VT03_26295), aroE_3 (VT03_29900).
